E. coli iJR904 (bioasp/meneco-pp): Murein Biosynthesis
Organism: an organism or community that the file does not name
9 reactions.
The model file names no subsystems; reactions are grouped by the subsystem or pathway that their identifiers have in BiGG, VMH, KEGG or MetaCyc, so a group may be only a fragment of its pathway.

reaction | equation | compartment | EC | gene rule | PMID
Murein D,D-carboxypeptidase (murein5p4p) (periplasm) | H2O + Two linked disacharide pentapeptide and tetrapeptide murein units (uncrosslinked, middle of chain) => Two linked disacharide tetrapeptide murein units (uncrosslinked, middle of chain) + ala-D | periplasm | 3.4.16.4 | - | -
Murein L,D-carboxypeptidase (murein4p4p) (periplasm) | H2O + Two linked disacharide tetrapeptide murein units (uncrosslinked, middle of chain) => Two linked disacharide tetrapeptide and tripeptide murein units (uncrosslinked, middle of chain) + ala-D | periplasm | 3.4.17.13 | - | -
Murein L,D-carboxypeptidase (murein5px3p) (periplasm) | H2O + Two disacharide linked murein units, pentapeptide corsslinked tripeptide (A2pm->A2pm) (middle of chain) => D-Alanyl-D-alanine + Two disacharide linked murein units, tripeptide crosslinked tripeptide (A2pm->A2pm) (middle of chain) | periplasm | 3.4.17.13 | - | -
Murein polymerizing transglycosylase | 2 Undecaprenyl-diphospho-N-acetylmuramoyl-(N-acetylglucosamine)-L-ala-D-glu-meso-2,6-diaminopimeloyl-D-ala-D-ala [cytosol] => 2 H+ [cytosol] + 2 Undecaprenyl diphosphate [cytosol] + Two linked disacharide pentapeptide murein units (uncrosslinked, middle of chain) [periplasm] | several | - | - | -
Murein crosslinking transpeptidase 1A:(A2pm->D-ala) (periplasm) | Two linked disacharide pentapeptide murein units (uncrosslinked, middle of chain) => Two disacharide linked murein units, pentapeptide crosslinked tetrapeptide (A2pm->D-ala) (middle of chain) + ala-D | periplasm | - | - | -
Murein D,D-carboxypeptidase (murein5px4p) (periplasm) | H2O + Two disacharide linked murein units, pentapeptide crosslinked tetrapeptide (A2pm->D-ala) (middle of chain) => Two disacharide linked murein units, tetrapeptide corsslinked tetrapeptide (A2pm->D-ala) (middle of chain) + ala-D | periplasm | 3.4.16.4 | - | -
Murein L,D-carboxypeptidase (murein5px4p) (periplasm) | H2O + Two disacharide linked murein units, pentapeptide crosslinked tetrapeptide (A2pm->D-ala) (middle of chain) => D-Alanyl-D-alanine + Two disacharide linked murein units, tripeptide crosslinked tetrapeptide (A2pm->D-ala) (middle of chain) | periplasm | 3.4.17.13 | - | -
Murein polymerizing transglycosylase 2 (three linked units) | Undecaprenyl-diphospho-N-acetylmuramoyl-(N-acetylglucosamine)-L-ala-D-glu-meso-2,6-diaminopimeloyl-D-ala-D-ala [cytosol] + Two linked disacharide pentapeptide murein units (uncrosslinked, middle of chain) [periplasm] => Three linked disacharide pentapeptide murein units (uncrosslinked, middle of chain) [periplasm] + H+ [cytosol] + Undecaprenyl diphosphate [cytosol] | several | - | - | -
Murein crosslinking transpeptidase 1A:(A2pm->D-ala) (periplasm) | Three linked disacharide pentapeptide murein units (uncrosslinked, middle of chain) => Three disacharide linked murein units (pentapeptide crosslinked tetrapeptide (A2pm->D-ala) tetrapeptide corsslinked tetrapeptide (A2pm->D-ala)) (middle of chain) + 2 ala-D | periplasm | - | - | -